Path2Models BMID000000141059: Cysteine and methionine metabolism
Organism: Streptococcus agalactiae serotype III (strain NEM316)
20 reactions and 17 genes.
The model assigns no subsystems; reactions are grouped by the KEGG pathway of their KEGG reaction, so a group may be only a fragment of its pathway. Arrows are two-way because the pipeline did not curate directions.

1. ATP:L-aspartate 4-phosphotransferase (MNXR861_i), EC 2.7.2.4
   ATP + L-aspartate(1-) <-> 4-phosphonato-L-aspartic acid(2-) + ADP  (intracellular)
   Genes: gbs0327
   KEGG R00480

2. L-Aspartate-4-semialdehyde:NADP+ oxidoreductase (phosphorylating) (MNXR832_i), EC 1.2.1.11
   H(+) + 4-phosphonato-L-aspartic acid(2-) + NADPH <-> L-aspartate 4-semialdehyde + NADP(+) + phosphate  (intracellular)
   Genes: gbs1086
   KEGG R02291

3. L-Homoserine:NAD+ oxidoreductase (MNXR3044_i), EC 1.1.1.3
   H(+) + NADH(2-) + L-aspartate 4-semialdehyde <-> L-homoserine zwitterion + NAD(+)  (intracellular)
   Genes: gbs1187
   KEGG R01773

4. L-homoserine:NADP+ oxidoreductase (MNXR3045_i), EC 1.1.1.3
   H(+) + L-aspartate 4-semialdehyde + NADPH <-> L-homoserine zwitterion + NADP(+)  (intracellular)
   Genes: gbs1187
   KEGG R01775

5. 3-Mercaptolactate:NAD+ oxidoreductase (MNXR31849_i), EC 1.1.1.27
   H(+) + NADH(2-) + 3-mercaptopyruvate <-> NAD(+) + 3-Mercaptolactate  (intracellular)
   Genes: gbs0126 or gbs0947
   KEGG R03104

6. Methylthioadenosine methylthioribohydrolase (MNXR55735_i), EC 3.2.2.16, 3.2.2.9
   adenine + 5-S-methyl-5-thio-alpha-D-ribofuranose <-> 5'-S-methyl-5'-thioadenosine + H2O  (intracellular)
   Genes: gbs1591
   KEGG R01401

7. L-cystathionine L-homocysteine-lyase (deaminating; pyruvate-forming) (MNXR1361_i), EC 4.4.1.8
   H2O + L-cystathionine dizwitterion <-> homocysteine zwitterion + NH4(+) + pyruvate  (intracellular)
   Genes: gbs1636
   KEGG R01286

8. 5-Methyltetrahydropteroyltri-L-glutamate:L-homocysteine S-methyltransferase (MNXR7613_i), EC 2.1.1.14
   homocysteine zwitterion + 5-methyltetrahydropteroyltri-L-glutamate(4-) <-> tetrahydropteroyltri-L-glutamate(4-) + L-methionine zwitterion  (intracellular)
   Genes: gbs2005 or gbs1377 or gbs2004
   KEGG R04405

9. ATP:L-methionine S-adenosyltransferase (MNXR3487_i), EC 2.5.1.6
   H2O + ATP + L-methionine zwitterion <-> diphosphate(3-) + S-adenosyl-L-methionine + phosphate  (intracellular)
   Genes: gbs0849
   KEGG R00177

10. S-Adenosyl-L-methionine:DNA (cytosine-5-)-methyltransferase (MNXR59724_i), EC 2.1.1.37
   H(+) + a DNA 5-methylcytosine + S-adenosyl-L-homocysteine <-> DNA-Cytosines + S-adenosyl-L-methionine  (intracellular)
   Genes: gbs1370
   KEGG R04858

11. S-Adenosyl-L-methionine:L-homocysteine S-methyltransferase (MNXR2929_i), EC 2.1.1.-, 2.1.1.10
   H(+) + S-adenosyl-L-homocysteine + L-methionine zwitterion <-> homocysteine zwitterion + S-adenosyl-L-methionine  (intracellular)
   Genes: gbs1377 or gbs2004 or gbs2005
   KEGG R00650

12. S-(5-deoxy-D-ribos-5-yl)-L-homocysteine homocysteine-lyase [(4S)-4,5-dihydroxypentan-2,3-dione-forming] (MNXR4623_i), EC 4.4.1.21
   homocysteine zwitterion + (S)-4,5-dihydroxypentane-2,3-dione <-> S-(5-deoxy-D-ribos-5-yl)-L-homocysteine zwitterion  (intracellular)
   Genes: gbs0294
   KEGG R01291

13. S-Adenosyl-L-homocysteine homocysteinylribohydrolase (MNXR579_i), EC 3.2.2.9
   adenine + S-(5-deoxy-D-ribos-5-yl)-L-homocysteine zwitterion <-> S-adenosyl-L-homocysteine + H2O  (intracellular)
   Genes: gbs1591
   KEGG R00194

14. 5-Methyltetrahydrofolate:L-homocysteine S-methyltransferase (MNXR3495_i), EC 2.1.1.13, 2.1.1.14
   L-methionine zwitterion + (6S)-5,6,7,8-tetrahydrofolate <-> homocysteine zwitterion + 5-methyltetrahydrofolate(2-)  (intracellular)
   Genes: gbs1377 or gbs2004 or gbs2005
   KEGG R00946

15. Trimethylaminoacetate:L-homosysteine S-methyltransferase (MNXR949_i), EC 2.1.1.5
   homocysteine zwitterion + betaine <-> N,N-dimethylglycine zwitterion + L-methionine zwitterion  (intracellular)
   Genes: gbs1377 or gbs2004 or gbs2005
   KEGG R02821

16. L-Cystine L-Cysteine-lyase (deaminating) (MNXR1351_i), EC 4.4.1.1, 4.4.1.8
   H2O + L-cystine zwitterion <-> NH4(+) + pyruvate + 3-disulfanyl-L-alanine zwitterion  (intracellular)
   Genes: gbs1636
   KEGG R02408

17. L-Cysteine hydrogen-sulfide-lyase (deaminating; pyruvate-forming) (MNXR32753_i), EC 4.1.99.1, 4.4.1.1, 4.4.1.8
   H2O + L-cysteine zwitterion <-> H(+) + NH4(+) + pyruvate + hydrogen sulfide  (intracellular)
   Genes: gbs1636
   KEGG R00782

18. O3-acetyl-L-serine:hydrogen-sulfide 2-amino-2-carboxyethyltransferase (MNXR30965_i), EC 2.5.1.47, 2.5.1.49, 2.5.1.65, 4.2.99.8
   acetate + L-cysteine zwitterion <-> O-acetyl-L-serine zwitterion + hydrogen sulfide  (intracellular)
   Genes: gbs0322
   KEGG R00897

19. acetyl-CoA:L-serine O-acetyltransferase (MNXR4808_i), EC 2.3.1.30
   CoA + O-acetyl-L-serine zwitterion <-> acetyl-CoA(4-) + L-serine  (intracellular)
   Genes: gbs0200
   KEGG R00586

20. L-Serine hydro-lyase (MNXR4815_i), EC 4.3.1.17
   2-aminoacrylic acid + H2O <-> L-serine  (intracellular)
   Genes: gbs2104 or gbs2105
   KEGG R00590

Genes: gbs0327, gbs1086, gbs1187, gbs1591, gbs1636, gbs2005, gbs1377, gbs2004, gbs0849, gbs1370, gbs0294, gbs0322, gbs0200, gbs2104, gbs2105, gbs0126, gbs0947